One subsystem of SRR22360819_bin.26 (ParkinsonLab/Chicken_microbiome), a genome-scale metabolic model of an organism or community that the file does not name: 7 reactions and 1 gene.

1. AMP:diphosphate phospho-D-ribosyltransferase, EC 2.4.2.8
   PRPP + Adenine → H+ + AMP + PPi  (cytosol)
   Genes: k141_108824_5125_5661

2. IMP:diphosphate phospho-D-ribosyltransferase, EC 2.4.2.8
   PRPP + HYXN → H+ + PPi + IMP  (cytosol)
   Genes: k141_108824_5125_5661

3. GMP:diphosphate 5-phospho-alpha-D-ribosyltransferase, EC 2.4.2.8
   PRPP + Guanine → H+ + PPi + GMP  (cytosol)
   Genes: k141_108824_5125_5661

4. XMP:pyrophosphate phosphoribosyltransferase, EC 2.4.2.8
   PRPP + XAN → H+ + PPi + XMP  (cytosol)
   Genes: k141_108824_5125_5661

5. 6-thioinosine 5'-monophosphate:diphosphate phospho-D-ribosyltransferase, EC 2.4.2.8
   PRPP + Mercaptopurine ⇌ PPi + 6-Thioinosine 5'-monophosphate  (cytosol)
   Genes: k141_108824_5125_5661

6. 6-methylthiopurine 5'-monophosphate ribonucleotide:diphosphate phospho-D-ribosyltransferase, EC 2.4.2.8
   PRPP + 6-Methylmercaptopurine → PPi + 6-Methylthioinosine-5'-monophosphate  (cytosol)
   Genes: k141_108824_5125_5661

7. 6-thioguanosine monophosphate:diphosphate phospho-D-ribosyltransferase, EC 2.4.2.8
   PRPP + Thioguanine ⇌ PPi + 6-Thioguanosine monophosphate  (cytosol)
   Genes: k141_108824_5125_5661

Subsystem: guanine and guanosine salvage II